purine nucleobases degradation II (anaerobic) in Akkermansia muciniphila
Subsystem of YL44 (AGStecher/OMM12-Resource), a genome-scale metabolic model of Akkermansia muciniphila. It holds 8 reactions and 3 genes.

reaction | equation | compartment | EC | gene rule | PMID
rxn00907_c0: 5,10-methylenetetrahydrofolate:NADP+ oxidoreductase | NADP + 5-10-Methylenetetrahydrofolate <-> NADPH + 5-10-Methenyltetrahydrofolate | cytosol | 1.5.1.5 | QQR33715_1 | -
rxn01211_c0: 5,10-Methenyltetrahydrofolate 5-hydrolase(decyclizing) | H2O + 5-10-Methenyltetrahydrofolate <-> H+ + 10-Formyltetrahydrofolate | cytosol | 3.5.4.9 | QQR33715_1 | -
rxn05938_c0: pyruvate ferredoxin oxidoreductase | H+ + CO2 + Acetyl-CoA + 2 Reducedferredoxin <-> Pyruvate + CoA + 2 Oxidizedferredoxin | cytosol | 1.2.7.1 | - | -
rxn00165_c0: L-serine ammonia-lyase | L-Serine -> Pyruvate + NH3 | cytosol | 4.3.1.17, 4.2.1.13 | QQR32715_1 | -
rxn00426_c0: L-Serine hydro-lyase (deaminating) | L-Serine <-> H2O + Dehydroalanine | cytosol | 4.3.1.17, 4.2.1.13 | - | -
rxn14245_c0: 2-Aminoacrylate aminohydrolase | H2O + Dehydroalanine -> Pyruvate + NH3 | cytosol | 4.3.1.17, 4.2.1.13 | - | -
rxn00692_c0: 5,10-Methylenetetrahydrofolate:glycine hydroxymethyltransferase | H2O + Glycine + 5-10-Methylenetetrahydrofolate <-> L-Serine + Tetrahydrofolate | cytosol | 2.1.2.1 | QQR33703_1 | -
rxn15964_c0: 5,10-methylenetetrahydromethanopterin:glycine hydroxymethyltransferase | L-Serine + H4MPT -> H2O + Glycine + 5,10-Methylenetetrahydromethanopterin | cytosol | 2.1.2.1 | QQR33703_1 | - Closed in the default model.